One subsystem of AGORA2 Escherichia coli AA86, a genome-scale metabolic model of Escherichia coli AA86, version 2.01: 5 reactions and 6 genes.

1. 6-phospho-3-hexuloisomerase, EC 5.3.1.27
   D-arabino-6-Phospho-hex-3-ulose <-> D-Fructose 6-phosphate  (cytosol)
   Genes: WP_000339042.1 or (WP_001149592.1 or ECAA86_RS04520)

2. alpha,beta-Dihydroxyethyl-TPP:formaldehyde glycolaldehydetransferase
   alpha,beta-Dihydroxyethyl-ThDP + formaldehyde <-> glycerone + H+ + Thiamine diphosphate  (cytosol)
   Genes: WP_000006830.1

3. D-Xylulose-5-phosphate:formaldehyde glycolaldehydetransferase
   formaldehyde + D-xylulose 5-phosphate(2-) <-> glycerone + Glyceraldehyde 3-phosphate  (cytosol)
   Genes: WP_000006830.1

4. formaldehyde dehydrogenase, EC 1.1.1, 1.1.1.284
   hydroxymethylglutathione + NAD+ <-> S-formylglutathionate(1-) + H+ + NADH  (cytosol)
   Genes: ECAA86_RS19560 or WP_000842109.1

5. S-(hydroxymethyl)glutathione:NADP+ oxidoreductase, EC 1.1.1.284
   S-(hydroxymethyl)glutathione(1-) + NADP+ <-> S-formylglutathionate(1-) + H+ + NADPH  (cytosol)
   Genes: ECAA86_RS19560 or WP_000842109.1

Subsystem: Methane metabolism